# Lipopolysaccharide biosynthesis - Escherichia coli 55989 (EAEC)
KEGG pathway eck00540
Organism: Escherichia coli 55989 (EAEC) (Prokaryotes > Bacteria > Enterobacteria > Escherichia)
The steps and any description are KEGG's general ones. This genome's genes are matched to them by orthology.
Class: Metabolism > Glycan biosynthesis and metabolism

[KDO2-lipid A biosynthesis, Raetz pathway, LpxL-LpxM type (module M00060, complete in this genome)]
1) UDP-N-acetyl-alpha-D-glucosamine => UDP-3-O-(3-hydroxytetradecanoyl)-N-acetylglucosamine. (3R)-3-Hydroxytetradecanoyl-[acyl-carrier protein] + UDP-N-acetyl-alpha-D-glucosamine <=> Acyl-carrier protein + UDP-3-O-(3-hydroxytetradecanoyl)-N-acetylglucosamine (R04567, EC 2.3.1.129). Catalysed by UDP-N-acetylglucosamine acyltransferase: lpxA (EC55989_0175).
2) UDP-3-O-(3-hydroxytetradecanoyl)-N-acetylglucosamine => UDP-3-O-(3-hydroxytetradecanoyl)-D-glucosamine. UDP-3-O-(3-hydroxytetradecanoyl)-N-acetylglucosamine + H2O <=> UDP-3-O-(3-hydroxytetradecanoyl)-D-glucosamine + Acetate (R04587, EC 3.5.1.108). Catalysed by UDP-3-O-[3-hydroxymyristoyl] N-acetylglucosamine deacetylase: lpxC (EC55989_0092).
3) UDP-3-O-(3-hydroxytetradecanoyl)-D-glucosamine => UDP-2,3-bis(3-hydroxytetradecanoyl)glucosamine. UDP-3-O-(3-hydroxytetradecanoyl)-D-glucosamine + (3R)-3-Hydroxytetradecanoyl-[acyl-carrier protein] <=> UDP-2,3-bis(3-hydroxytetradecanoyl)glucosamine + Acyl-carrier protein (R04550, EC 2.3.1.191). Catalysed by UDP-3-O-[3-hydroxymyristoyl] glucosamine N-acyltransferase: lpxD (EC55989_0173).
4) UDP-2,3-bis(3-hydroxytetradecanoyl)glucosamine => Lipid X. UDP-2,3-bis(3-hydroxytetradecanoyl)glucosamine + H2O <=> UMP + Lipid X (R04549, EC 3.6.1.54). Catalysed by UDP-2,3-diacylglucosamine hydrolase: lpxH (EC55989_0538).
5) UDP-2,3-bis(3-hydroxytetradecanoyl)glucosamine + Lipid X => Lipid A disaccharide. UDP-2,3-bis(3-hydroxytetradecanoyl)glucosamine + Lipid X <=> UDP + Lipid A disaccharide (R04606, EC 2.4.1.182). Catalysed by lipid-A-disaccharide synthase: lpxB (EC55989_0176).
6) Lipid A disaccharide => 2,3,2'3'-Tetrakis(3-hydroxytetradecanoyl)-D-glucosaminyl-1,6-beta-D-glucosamine 1,4'-bisphosphate. ATP + Lipid A disaccharide <=> ADP + 2,3,2'3'-Tetrakis(3-hydroxytetradecanoyl)-D-glucosaminyl-1,6-beta-D-glucosamine 1,4'-bisphosphate (R04657, EC 2.7.1.130). Catalysed by tetraacyldisaccharide 4'-kinase: lpxK (EC55989_0960).
7) 2,3,2'3'-Tetrakis(3-hydroxytetradecanoyl)-D-glucosaminyl-1,6-beta-D-glucosamine 1,4'-bisphosphate => 3-Deoxy-D-manno-octulosonyl-lipid IV(A). 2,3,2'3'-Tetrakis(3-hydroxytetradecanoyl)-D-glucosaminyl-1,6-beta-D-glucosamine 1,4'-bisphosphate + CMP-3-deoxy-D-manno-octulosonate <=> 3-Deoxy-D-manno-octulosonyl-lipid IV(A) + CMP (R04658, EC 2.4.99.12). Catalysed by 3-deoxy-D-manno-octulosonic-acid transferase: kdtA (EC55989_4097).
8) 3-Deoxy-D-manno-octulosonyl-lipid IV(A) => KDO2-lipid IVA. 3-Deoxy-D-manno-octulosonyl-lipid IV(A) + CMP-3-deoxy-D-manno-octulosonate <=> KDO2-lipid IVA + CMP (R05074, EC 2.4.99.13). Catalysed by 3-deoxy-D-manno-octulosonic-acid transferase: kdtA.
9) KDO2-lipid IVA => Lauroyl-KDO2-lipid IV(A). Dodecanoyl-[acyl-carrier protein] + KDO2-lipid IVA <=> Lauroyl-KDO2-lipid IV(A) + Acyl-carrier protein (R05146, EC 2.3.1.241). Catalysed by Kdo2-lipid IVA lauroyltransferase/acyltransferase: lpxL (EC55989_1168).
10) Lauroyl-KDO2-lipid IV(A) => KDO2-lipid A. Tetradecanoyl-[acp] + Lauroyl-KDO2-lipid IV(A) <=> KDO2-lipid A + Acyl-carrier protein (R05075, EC 2.3.1.243). Catalysed by lauroyl-Kdo2-lipid IVA myristoyltransferase: lpxM (EC55989_2034), msbB (EC55989_4949).

[Further reactions]
  1-Dephospho-KDO2-lipid A => 1-PEtN-KDO2-lipid A. Phosphatidylethanolamine + 1-Dephospho-KDO2-lipid A <=> Diacylglycerol + 1-PEtN-KDO2-lipid A (R12202, EC 2.7.8.43). Catalysed by lipid A ethanolaminephosphotransferase: eptA (EC55989_4605).
  Undecaprenyl phosphate alpha-L-Ara4N + 2,3,2'3'-Tetrakis(3-hydroxytetradecanoyl)-D-glucosaminyl-1,6-beta-D-glucosamine 1,4'-bisphosphate => Lipid IIA. Undecaprenyl phosphate alpha-L-Ara4N + 2,3,2'3'-Tetrakis(3-hydroxytetradecanoyl)-D-glucosaminyl-1,6-beta-D-glucosamine 1,4'-bisphosphate <=> Lipid IIA + di-trans,poly-cis-Undecaprenyl phosphate (R09773, EC 2.4.2.43). Catalysed by 4-amino-4-deoxy-L-arabinose transferase: arnT (EC55989_2504).
  Lipid IIA => Lipid IIB. Palmitoylphosphatidylcholine + Lipid IIA <=> 2-Acyl-sn-glycero-3-phosphocholine + Lipid IIB (R12206, EC 2.3.1.251). Catalysed by lipid IVA palmitoyltransferase: crcA (EC55989_0615).
  2,3,2'3'-Tetrakis(3-hydroxytetradecanoyl)-D-glucosaminyl-1,6-beta-D-glucosamine 1,4'-bisphosphate => Lipid IVB. Palmitoylphosphatidylcholine + 2,3,2'3'-Tetrakis(3-hydroxytetradecanoyl)-D-glucosaminyl-1,6-beta-D-glucosamine 1,4'-bisphosphate <=> 2-Acyl-sn-glycero-3-phosphocholine + Lipid IVB (R12187, EC 2.3.1.251). Catalysed by lipid IVA palmitoyltransferase: crcA.
  Undecaprenyl phosphate alpha-L-Ara4N + Lipid IVB => Lipid IIB. Undecaprenyl phosphate alpha-L-Ara4N + Lipid IVB <=> Lipid IIB + di-trans,poly-cis-Undecaprenyl phosphate (R12207, EC 2.4.2.43). Catalysed by 4-amino-4-deoxy-L-arabinose transferase: arnT.
  Deacyl-lipid IVA => Deacyl-lipid IVB. Palmitoylphosphatidylcholine + Deacyl-lipid IVA <=> 2-Acyl-sn-glycero-3-phosphocholine + Deacyl-lipid IVB (R12200, EC 2.3.1.251). Catalysed by lipid IVA palmitoyltransferase: crcA.
  KDO2-lipid IVA => (9Z)-Hexadec-9-enoyl-KDO2-lipid IV(A). Hexadecenoyl-[acyl-carrier protein] + KDO2-lipid IVA <=> (9Z)-Hexadec-9-enoyl-KDO2-lipid IV(A) + Acyl-carrier protein (R10906, EC 2.3.1.242). Catalysed by KDO2-lipid IV(A) palmitoleoyltransferase: ddg (EC55989_2674).
  (9Z)-Hexadec-9-enoyl-KDO2-lipid IV(A) => Palmitoleoyl-myristoyl-KDO2-lipid A. Tetradecanoyl-[acp] + (9Z)-Hexadec-9-enoyl-KDO2-lipid IV(A) <=> Palmitoleoyl-myristoyl-KDO2-lipid A + Acyl-carrier protein (R12197, EC 2.3.1.243). Catalysed by lauroyl-Kdo2-lipid IVA myristoyltransferase: lpxM, msbB.
  Undecaprenyl phosphate alpha-L-Ara4N + KDO2-lipid A => alpha-Kdo-(2->4)-alpha-Kdo-(2->6)-[4-P-L-Ara4N]-lipid A. KDO2-lipid A + Undecaprenyl phosphate alpha-L-Ara4N <=> alpha-Kdo-(2->4)-alpha-Kdo-(2->6)-[4-P-L-Ara4N]-lipid A + di-trans,poly-cis-Undecaprenyl phosphate (R09781, EC 2.4.2.43). Catalysed by 4-amino-4-deoxy-L-arabinose transferase: arnT.
  KDO2-lipid A => KDO2-lipid A 1-diphosphate. di-trans,poly-cis-Undecaprenyl diphosphate + KDO2-lipid A <=> di-trans,poly-cis-Undecaprenyl phosphate + KDO2-lipid A 1-diphosphate (R11186, EC 2.7.4.29). Catalysed by Kdo2-lipid A phosphotransferase: yeiU (EC55989_2428).
  KDO2-lipid A => PEtN-KDO2-lipid A. Phosphatidylethanolamine + KDO2-lipid A <=> 1,2-Diacyl-sn-glycerol + PEtN-KDO2-lipid A (R11204, EC 2.7.8.42). Catalysed by KDO II ethanolaminephosphotransferase: eptB (EC55989_3997).
  KDO2-lipid A => KDO2-lipid A 1-(2-aminoethyl diphosphate). Phosphatidylethanolamine + KDO2-lipid A <=> Diacylglycerol + KDO2-lipid A 1-(2-aminoethyl diphosphate) (R11555, EC 2.7.8.43). Catalysed by lipid A ethanolaminephosphotransferase: eptA.
  KDO2-lipid A 1-(2-aminoethyl diphosphate) => KDO2-lipid A 1,4'-bis(2-aminoethyl diphosphate). Phosphatidylethanolamine + KDO2-lipid A 1-(2-aminoethyl diphosphate) <=> Diacylglycerol + KDO2-lipid A 1,4'-bis(2-aminoethyl diphosphate) (R11557, EC 2.7.8.43). Catalysed by lipid A ethanolaminephosphotransferase: eptA.
  KDO2-lipid A => C16-KDO2-lipid A. Palmitoylphosphatidylcholine + KDO2-lipid A <=> 2-Acyl-sn-glycero-3-phosphocholine + C16-KDO2-lipid A (R12211, EC 2.3.1.251). Catalysed by lipid IVA palmitoyltransferase: crcA.
  Octadecanoyl-[acyl-carrier protein] + H. pylori KDO2-lipid IVA <=> Stearoyl-KDO2-lipid IVA + Acyl-carrier protein (R12193, EC 2.3.1.-). Catalysed by Kdo2-lipid IVA lauroyltransferase/acyltransferase: lpxL.
  3-Deoxy-D-manno-octulosonyl-lipid IV(A) + CMP-3-deoxy-D-manno-octulosonate <=> Di[3-deoxy-D-manno-octulosonyl]-lipid IV(A) + CMP (R06285, EC 2.4.99.13). Catalysed by 3-deoxy-D-manno-octulosonic-acid transferase: kdtA.

[Other genes on the map]
  waaC (EC55989_4088): ADP-heptose:LPS heptosyl transferase I [K02841; EC 2.4.99.23]
  waaF (EC55989_4087): ADP-heptose:LPS heptosyltransferase II [K02843; EC 2.4.99.24]
  waaP (EC55989_4094): kinase that phosphorylates core heptose of lipopolysaccharide [K02848; EC 2.7.1.235]
  yijP (EC55989_4437): conserved hypothetical protein; putative inner membrane protein [K19353; EC 2.7.8.-]
  waaQ (EC55989_4096): lipopolysaccharide core biosynthesis protein [K02849; EC 2.4.99.25]
  EC55989_4951: Glycosyl transferase [K23160]
  yibD (EC55989_4082): putative glycosyl transferase [K19354; EC 2.4.1.-]
  rfaY (EC55989_4092): Lipopolysaccharide core biosynthesis protein rfaY [K02850; EC 2.7.1.-]
  waaG (EC55989_4095): glucosyltransferase I [K02844; EC 2.4.1.-]
  rfaI (EC55989_4093): Lipopolysaccharide 1,3-galactosyltransferase [K03275; EC 2.4.1.-]
  rfaJ (EC55989_4091): Lipopolysaccharide 1,2-glucosyltransferase [K03279; EC 2.4.1.58]
  rfaK (EC55989_4090): Lipopolysaccharide 1,2-N-acetylglucosaminetransferase [K00713; EC 2.4.1.-]
  rfaL (EC55989_4089): O-antigen ligase [K02847; EC 2.4.99.26]

[Modules complete in this genome]
  KDO2-lipid A biosynthesis, Raetz pathway, LpxL-LpxM type (M00060)
